Pathway: Biosynthesis of cofactors - Geotalea uraniireducens (part 1 of 2)
KEGG pathway gur01240
Organism: Geotalea uraniireducens (Prokaryotes > Bacteria > Thermodesulfobacteriota > Geotalea)
The steps and any description are KEGG's general ones. This genome's genes are matched to them by orthology.
Class: Pathway map

Cobalamin biosynthesis, cobyrinate a,c-diamide => cobalamin (module M00122, complete in this genome)
Step 1: Cob(II)yrinate a,c diamide => Adenosyl cobyrinate a,c diamide. 2 ATP + 2 Cob(II)yrinate a,c diamide + [Reduced NADPH---hemoprotein reductase] <=> 2 Triphosphate + 2 Adenosyl cobyrinate a,c diamide + [Oxidized NADPH---hemoprotein reductase] (R12184, EC 2.5.1.17). Catalysed by cob(I)alamin adenosyltransferase: Gura_0074, Gura_2025.
Step 2: Adenosyl cobyrinate a,c diamide => Adenosyl cobyrinate hexaamide. Adenosyl cobyrinate a,c diamide + 4 L-Glutamine + 4 ATP + 4 H2O <=> Adenosyl cobyrinate hexaamide + 4 L-Glutamate + 4 Orthophosphate + 4 ADP (R05225, EC 6.3.5.10). Catalysed by adenosylcobyric acid synthase: Gura_0041.
Step 3: Adenosyl cobyrinate hexaamide => Adenosyl cobinamide. ATP + Adenosyl cobyrinate hexaamide + (R)-1-Aminopropan-2-ol <=> ADP + Orthophosphate + Adenosyl cobinamide (R07302, EC 6.3.1.10). Catalysed by adenosylcobinamide-phosphate synthase: Gura_0042.
Step 4: Adenosyl cobinamide => Adenosyl cobinamide phosphate. Adenosyl cobinamide + ATP <=> Adenosyl cobinamide phosphate + ADP (R05221, EC 2.7.1.156). Catalysed by adenosylcobinamide kinase / adenosylcobinamide-phosphate guanylyltransferase: Gura_4188. Alternatively: Adenosyl cobinamide + GTP <=> Adenosyl cobinamide phosphate + GDP (R06558, EC 2.7.1.156). Catalysed by adenosylcobinamide kinase / adenosylcobinamide-phosphate guanylyltransferase: Gura_4188.
- Alternative to steps 3-4: Adenosyl cobyrinate hexaamide => Adenosyl cobinamide phosphate. Adenosyl cobyrinate hexaamide + D-1-Aminopropan-2-ol O-phosphate + ATP <=> Adenosyl cobinamide phosphate + ADP + Orthophosphate (R06529, EC 6.3.1.10). Catalysed by adenosylcobinamide-phosphate synthase: Gura_0042.
Step 5: Adenosyl cobinamide phosphate => Adenosine-GDP-cobinamide. Adenosyl cobinamide phosphate + GTP <=> Adenosine-GDP-cobinamide + Diphosphate (R05222, EC 2.7.7.62). Catalysed by adenosylcobinamide kinase / adenosylcobinamide-phosphate guanylyltransferase: Gura_4188.
Step 6: New starting compound: Dimethylbenzimidazole => N1-(5-Phospho-alpha-D-ribosyl)-5,6-dimethylbenzimidazole. Nicotinate D-ribonucleotide + Dimethylbenzimidazole <=> Nicotinate + N1-(5-Phospho-alpha-D-ribosyl)-5,6-dimethylbenzimidazole + H+ (R04148, EC 2.4.2.21). Catalysed by nicotinate-nucleotide--dimethylbenzimidazole phosphoribosyltransferase: Gura_4187.
Step 7: N1-(5-Phospho-alpha-D-ribosyl)-5,6-dimethylbenzimidazole => alpha-Ribazole. N1-(5-Phospho-alpha-D-ribosyl)-5,6-dimethylbenzimidazole + H2O <=> alpha-Ribazole + Orthophosphate (R04594, EC 3.1.3.73). Catalysed by alpha-ribazole phosphatase: Gura_4185.
Step 8: Adenosine-GDP-cobinamide + alpha-Ribazole => Cobamide coenzyme. Cobamide coenzyme + GMP <=> Adenosine-GDP-cobinamide + alpha-Ribazole (R05223, EC 2.7.8.26). Catalysed by adenosylcobinamide-GDP ribazoletransferase: Gura_4186.

Siroheme biosynthesis, glutamyl-tRNA => siroheme (module M00846, complete in this genome)
Step 1: L-Glutamyl-tRNA(Glu) => (S)-4-Amino-5-oxopentanoate. L-Glutamyl-tRNA(Glu) + NADPH + H+ <=> (S)-4-Amino-5-oxopentanoate + tRNA(Glu) + NADP+ (R04109, EC 1.2.1.70). Catalysed by glutamyl-tRNA reductase: Gura_0360.
Step 2: (S)-4-Amino-5-oxopentanoate => 5-Aminolevulinate. 5-Aminolevulinate <=> (S)-4-Amino-5-oxopentanoate (R02272, EC 5.4.3.8). Catalysed by glutamate-1-semialdehyde 2,1-aminomutase: Gura_4245.
Step 3: 5-Aminolevulinate => Porphobilinogen. 2 5-Aminolevulinate <=> Porphobilinogen + 2 H2O (R00036, EC 4.2.1.24). Catalysed by porphobilinogen synthase: Gura_0347.
Step 4: Porphobilinogen => Hydroxymethylbilane. 4 Porphobilinogen + H2O <=> Hydroxymethylbilane + 4 Ammonia (R00084, EC 2.5.1.61). Catalysed by hydroxymethylbilane synthase: Gura_0359.
Step 5: Hydroxymethylbilane => Uroporphyrinogen III. Hydroxymethylbilane <=> Uroporphyrinogen III + H2O (R03165, EC 4.2.1.75). Catalysed by uroporphyrinogen III methyltransferase / synthase: Gura_0358.
Step 6: Uroporphyrinogen III => Precorrin 2. 2 S-Adenosyl-L-methionine + Uroporphyrinogen III <=> 2 S-Adenosyl-L-homocysteine + Precorrin 2 (R03194, EC 2.1.1.107). Catalysed by uroporphyrinogen III methyltransferase / synthase: Gura_0358.
Step 7: Precorrin 2 => Sirohydrochlorin. Precorrin 2 + NAD+ <=> Sirohydrochlorin + NADH + H+ (R03947, EC 1.3.1.76). Catalysed by precorrin-2 dehydrogenase: Gura_0362.
Step 8: Sirohydrochlorin => Siroheme. Siroheme + 2 H+ <=> Fe2+ + Sirohydrochlorin (R02864, EC 4.99.1.4). Catalysed by sirohydrochlorin ferrochelatase: Gura_0032.

Tetrahydrofolate biosynthesis, GTP => THF (module M00126, complete in this genome)
Step 1: GTP => Formamidopyrimidine nucleoside triphosphate. GTP + H2O <=> Formamidopyrimidine nucleoside triphosphate (R00428, EC 3.5.4.16). Catalysed by GTP cyclohydrolase IB: Gura_4045.
Step 2: Formamidopyrimidine nucleoside triphosphate => 2,5-Diaminopyrimidine nucleoside triphosphate. Formamidopyrimidine nucleoside triphosphate + H2O <=> 2,5-Diaminopyrimidine nucleoside triphosphate + Formate (R05046, EC 3.5.4.16). Catalysed by GTP cyclohydrolase IB: Gura_4045.
Step 3: 2,5-Diaminopyrimidine nucleoside triphosphate <=> 2,5-Diamino-6-(5'-triphosphoryl-3',4'-trihydroxy-2'-oxopentyl)-amino-4-oxopyrimidine (R05048, EC 3.5.4.16). Catalysed by GTP cyclohydrolase IB: Gura_4045.
Step 4: 2,5-Diamino-6-(5'-triphosphoryl-3',4'-trihydroxy-2'-oxopentyl)-amino-4-oxopyrimidine => 7,8-Dihydroneopterin 3'-triphosphate. 7,8-Dihydroneopterin 3'-triphosphate + H2O <=> 2,5-Diamino-6-(5'-triphosphoryl-3',4'-trihydroxy-2'-oxopentyl)-amino-4-oxopyrimidine (R04639, EC 3.5.4.16). Catalysed by GTP cyclohydrolase IB: Gura_4045.
Step 5: 7,8-Dihydroneopterin 3'-triphosphate => Dihydroneopterin phosphate. Reaction R04638. No gene is listed for this step.
Step 6: Dihydroneopterin phosphate => 7,8-Dihydroneopterin. Reaction R04621. No gene is listed for this step.
- Alternative to steps 5-6: 7,8-Dihydroneopterin 3'-triphosphate => 7,8-Dihydroneopterin. 7,8-Dihydroneopterin 3'-triphosphate + 3 H2O <=> 7,8-Dihydroneopterin + 3 Orthophosphate (R04620, EC 3.1.3.1). Catalysed by alkaline phosphatase: Gura_2889.
Step 7: 7,8-Dihydroneopterin => 6-(Hydroxymethyl)-7,8-dihydropterin. 7,8-Dihydroneopterin <=> Glycolaldehyde + 6-(Hydroxymethyl)-7,8-dihydropterin (R03504, EC 4.1.2.25). Catalysed by dihydroneopterin aldolase / 2-amino-4-hydroxy-6-hydroxymethyldihydropteridine diphosphokinase: Gura_0703.
Step 8: 6-(Hydroxymethyl)-7,8-dihydropterin => 6-Hydroxymethyl-7,8-dihydropterin diphosphate. ATP + 6-(Hydroxymethyl)-7,8-dihydropterin <=> AMP + 6-Hydroxymethyl-7,8-dihydropterin diphosphate (R03503, EC 2.7.6.3). Catalysed by 2-amino-4-hydroxy-6-hydroxymethyldihydropteridine diphosphokinase: Gura_0703.
Step 9: From the product of step 7: 6-(Hydroxymethyl)-7,8-dihydropterin => Dihydropteroate. 6-(Hydroxymethyl)-7,8-dihydropterin + 4-Aminobenzoate <=> Dihydropteroate + H2O (R03066, EC 2.5.1.15). Catalysed by dihydropteroate synthase: Gura_2733.
Step 10: From the product of step 8: 6-Hydroxymethyl-7,8-dihydropterin diphosphate => Dihydropteroate. 6-Hydroxymethyl-7,8-dihydropterin diphosphate + 4-Aminobenzoate <=> Diphosphate + Dihydropteroate (R03067, EC 2.5.1.15). Catalysed by dihydropteroate synthase: Gura_2733.
Step 11: Dihydropteroate => Dihydrofolate. ATP + Dihydropteroate + L-Glutamate <=> ADP + Orthophosphate + Dihydrofolate (R02237, EC 6.3.2.12, 6.3.2.17). Catalysed by dihydrofolate synthase / folylpolyglutamate synthase: Gura_3277.
Step 12: Dihydrofolate <=> Tetrahydrofolate. Tetrahydrofolate + NAD+ <=> Dihydrofolate + NADH + H+ (R00936, EC 1.5.1.3). Catalysed by dihydrofolate reductase: Gura_0932. Alternatively: Tetrahydrofolate + NADP+ <=> Dihydrofolate + NADPH + H+ (R00939, EC 1.5.1.3). Catalysed by dihydrofolate reductase: Gura_0932.

Menaquinone biosynthesis, futalosine pathway (module M00930, complete in this genome)
Step 1: Chorismate => 3-[(1-Carboxyvinyl)oxy]benzoate. Chorismate <=> 3-[(1-Carboxyvinyl)oxy]benzoate + H2O (R10666, EC 4.2.1.151). Catalysed by chorismate dehydratase: Gura_1828.
Step 2: 3-[(1-Carboxyvinyl)oxy]benzoate => 6-Amino-6-deoxyfutalosine. S-Adenosyl-L-methionine + 3-[(1-Carboxyvinyl)oxy]benzoate + H2O <=> 6-Amino-6-deoxyfutalosine + L-Methionine + HCO3- (R10667, EC 2.5.1.120). Catalysed by aminodeoxyfutalosine synthase: Gura_4284.
Step 3: 6-Amino-6-deoxyfutalosine => Futalosine. 6-Amino-6-deoxyfutalosine + H2O <=> Futalosine + Ammonia (R10695, EC 3.5.4.40). Catalysed by aminodeoxyfutalosine deaminase: Gura_2081.
Step 4: Futalosine => Dehypoxanthine futalosine. Futalosine + H2O <=> Dehypoxanthine futalosine + Hypoxanthine (R08587, EC 3.2.2.26). Catalysed by futalosine hydrolase: Gura_0685.
Step 5: Dehypoxanthine futalosine => Cyclic dehypoxanthine futalosine. Dehypoxanthine futalosine + S-Adenosyl-L-methionine <=> Cyclic dehypoxanthine futalosine + 5'-Deoxyadenosine + L-Methionine (R08588, EC 1.21.98.1). Catalysed by cyclic dehypoxanthinyl futalosine synthase: Gura_4285.
Step 6: Cyclic dehypoxanthine futalosine => 1,4-Dihydroxy-6-naphthoate. Cyclic dehypoxanthine futalosine <=> 1,4-Dihydroxy-6-naphthoate + Glycerone (R08589, EC 4.1.99.29). Catalysed by 5,8-dihydroxy-2-naphthoate synthase: Gura_0686.

Pyrimidine ribonucleotide biosynthesis, UMP => UDP/UTP,CDP/CTP (module M00052, complete in this genome)
Step 1: UMP <=> UDP. ATP + UMP <=> ADP + UDP (R00158, EC 2.7.4.22). Catalysed by uridylate kinase: Gura_3731.
Step 2: UDP <=> UTP. ATP + UDP <=> ADP + UTP (R00156, EC 2.7.4.6). Catalysed by nucleoside-diphosphate kinase: Gura_1580.
Step 3: UTP => CTP. ATP + UTP + Ammonia <=> ADP + Orthophosphate + CTP (R00571, EC 6.3.4.2). Catalysed by CTP synthase: Gura_2979. Alternatively: ATP + UTP + L-Glutamine + H2O <=> ADP + Orthophosphate + CTP + L-Glutamate (R00573, EC 6.3.4.2). Catalysed by CTP synthase: Gura_2979.
Step 4: CTP <=> CDP. ATP + CDP <=> ADP + CTP (R00570, EC 2.7.4.6). Catalysed by nucleoside-diphosphate kinase: Gura_1580.

NAD biosynthesis, aspartate => quinolinate => NAD (module M00115, complete in this genome)
Step 1: L-Aspartate => Iminoaspartate. L-Aspartate + Oxygen <=> Iminoaspartate + Hydrogen peroxide (R00481, EC 1.4.3.16). Catalysed by L-aspartate oxidase: Gura_2487.
Step 2: Iminoaspartate => Quinolinate. Quinolinate + 2 H2O + Orthophosphate <=> Iminoaspartate + Glycerone phosphate (R04292, EC 2.5.1.72). Catalysed by quinolinate synthase: Gura_0199.
Step 3: Quinolinate => Nicotinate D-ribonucleotide. Nicotinate D-ribonucleotide + Diphosphate + CO2 <=> Quinolinate + 5-Phospho-alpha-D-ribose 1-diphosphate (R03348, EC 2.4.2.19). Catalysed by nicotinate-nucleotide pyrophosphorylase (carboxylating): Gura_2818.
Step 4: Nicotinate D-ribonucleotide => Deamino-NAD+. ATP + Nicotinate D-ribonucleotide <=> Diphosphate + Deamino-NAD+ (R03005, EC 2.7.7.18). Catalysed by nicotinate-nucleotide adenylyltransferase: Gura_4130.
Step 5: Deamino-NAD+ => NAD+. ATP + Deamino-NAD+ + Ammonia <=> AMP + Diphosphate + NAD+ (R00189, EC 6.3.1.5). Catalysed by NAD+ synthase: Gura_3754.

Pantothenate biosynthesis, valine/L-aspartate => pantothenate (module M00119, complete in this genome)
Step 1: L-Valine <=> 3-Methyl-2-oxobutanoic acid. L-Valine + 2-Oxoglutarate <=> 3-Methyl-2-oxobutanoic acid + L-Glutamate (R01214, EC 2.6.1.42). Catalysed by branched-chain amino acid aminotransferase: Gura_3951.
Step 2: 3-Methyl-2-oxobutanoic acid => 2-Dehydropantoate. 5,10-Methylenetetrahydrofolate + 3-Methyl-2-oxobutanoic acid + H2O <=> Tetrahydrofolate + 2-Dehydropantoate (R01226, EC 2.1.2.11). Catalysed by 3-methyl-2-oxobutanoate hydroxymethyltransferase: Gura_2078.
Step 3: 2-Dehydropantoate => (R)-Pantoate. (R)-Pantoate + NADP+ <=> 2-Dehydropantoate + NADPH + H+ (R02472, EC 1.1.1.169). Catalysed by 2-dehydropantoate 2-reductase: Gura_2230.
Step 4: New starting compound: L-Aspartate => beta-Alanine. L-Aspartate <=> beta-Alanine + CO2 (R00489, EC 4.1.1.11). Catalysed by aspartate 1-decarboxylase: Gura_2080.
Step 5: (R)-Pantoate + beta-Alanine => Pantothenate. ATP + (R)-Pantoate + beta-Alanine <=> AMP + Diphosphate + Pantothenate (R02473, EC 6.3.2.1). Catalysed by pantoate--beta-alanine ligase: Gura_2079.

Coenzyme A biosynthesis, pantothenate => CoA (module M00120, complete in this genome)
Step 1: Pantothenate => D-4'-Phosphopantothenate. ATP + Pantothenate <=> ADP + D-4'-Phosphopantothenate (R03018, EC 2.7.1.33). Catalysed by type III pantothenate kinase: Gura_2816.
Step 2: D-4'-Phosphopantothenate => (R)-4'-Phosphopantothenoyl-L-cysteine. CTP + D-4'-Phosphopantothenate + L-Cysteine <=> CMP + Diphosphate + (R)-4'-Phosphopantothenoyl-L-cysteine (R04231, EC 6.3.2.5). Catalysed by phosphopantothenoylcysteine decarboxylase / phosphopantothenate---cysteine ligase: Gura_2927.
Step 3: (R)-4'-Phosphopantothenoyl-L-cysteine => Pantetheine 4'-phosphate. (R)-4'-Phosphopantothenoyl-L-cysteine <=> Pantetheine 4'-phosphate + CO2 (R03269, EC 4.1.1.36). Catalysed by phosphopantothenoylcysteine decarboxylase / phosphopantothenate---cysteine ligase: Gura_2927.
Step 4: Pantetheine 4'-phosphate => Dephospho-CoA. ATP + Pantetheine 4'-phosphate <=> Diphosphate + Dephospho-CoA (R03035, EC 2.7.7.3). Catalysed by pantetheine-phosphate adenylyltransferase: Gura_2500.
Step 5: Dephospho-CoA => CoA. ATP + Dephospho-CoA <=> ADP + CoA (R00130, EC 2.7.1.24). Catalysed by dephospho-CoA kinase: Gura_3643.

Molybdenum cofactor biosynthesis, GTP => molybdenum cofactor (module M00880, complete in this genome)
Step 1: GTP => (8S)-3',8-Cyclo-7,8-dihydroguanosine 5'-triphosphate. GTP + S-Adenosyl-L-methionine + Reduced acceptor <=> (8S)-3',8-Cyclo-7,8-dihydroguanosine 5'-triphosphate + 5'-Deoxyadenosine + L-Methionine + Acceptor (R09394, EC 4.1.99.22). Catalysed by GTP 3',8-cyclase: Gura_2419, Gura_3571.
Step 2: (8S)-3',8-Cyclo-7,8-dihydroguanosine 5'-triphosphate => Precursor Z. (8S)-3',8-Cyclo-7,8-dihydroguanosine 5'-triphosphate + H2O <=> Precursor Z + Diphosphate (R11372, EC 4.6.1.17). Catalysed by cyclic pyranopterin monophosphate synthase: Gura_3540.
Step 3: Precursor Z => Molybdopterin. Precursor Z + 2 Thiocarboxy-[sulfur-carrier protein] <=> Molybdopterin + 2 Sulfur-carrier protein (R09395, EC 2.8.1.12). Catalysed by molybdopterin synthase catalytic subunit: Gura_3545.
Step 4: Molybdopterin => Adenylated molybdopterin. ATP + Molybdopterin <=> Diphosphate + Adenylated molybdopterin (R09726, EC 2.7.7.75). Catalysed by molybdopterin adenylyltransferase: Gura_3539.
Step 5: Adenylated molybdopterin => Molybdoenzyme molybdenum cofactor. Adenylated molybdopterin + Molybdate <=> Molybdoenzyme molybdenum cofactor + AMP + H2O (R09735, EC 2.10.1.1). Catalysed by molybdopterin molybdotransferase: Gura_0462, Gura_3393, Gura_3541.

Adenine ribonucleotide biosynthesis, IMP => ADP,ATP (module M00049, complete in this genome)
Step 1: IMP => N6-(1,2-Dicarboxyethyl)-AMP. GTP + IMP + L-Aspartate <=> GDP + Orthophosphate + N6-(1,2-Dicarboxyethyl)-AMP (R01135, EC 6.3.4.4). Catalysed by adenylosuccinate synthase: Gura_0662.
Step 2: N6-(1,2-Dicarboxyethyl)-AMP => AMP. N6-(1,2-Dicarboxyethyl)-AMP <=> Fumarate + AMP (R01083, EC 4.3.2.2). Catalysed by adenylosuccinate lyase: Gura_2064.
Step 3: AMP => ADP. ATP + AMP <=> 2 ADP (R00127, EC 2.7.4.3). Catalysed by adenylate kinase: Gura_1087.
Step 4: ADP => ATP. ATP + NDP <=> ADP + Nucleoside triphosphate (R00331, EC 2.7.4.6). Catalysed by nucleoside-diphosphate kinase: Gura_1580.

Lipoic acid biosynthesis, plants and bacteria, octanoyl-ACP => dihydrolipoyl-E2/H (module M00881, complete in this genome)
Step 1: Octanoyl-[acp] => [Lipoyl-carrier protein E2]-N6-octanoyl-L-lysine. Octanoyl-[acp] + Lipoyl-carrier protein E2 <=> [Lipoyl-carrier protein E2]-N6-octanoyl-L-lysine + Acyl-carrier protein (R12427, EC 2.3.1.181). Catalysed by lipoyl(octanoyl) transferase: Gura_1269.
Step 2: [Lipoyl-carrier protein E2]-N6-octanoyl-L-lysine => Enzyme N6-(dihydrolipoyl)lysine. [Lipoyl-carrier protein E2]-N6-octanoyl-L-lysine + [Fe-S] cluster scaffold protein carrying a [4Fe-4S]2+ cluster + 2 S-Adenosyl-L-methionine + 2 Reduced [2Fe-2S] ferredoxin + 8 H+ <=> Enzyme N6-(dihydrolipoyl)lysine + [Fe-S] cluster scaffold protein + 2 Hydrogen sulfide + 4 Fe2+ + 2 L-Methionine + 2 5'-Deoxyadenosine + 2 Oxidized [2Fe-2S] ferredoxin (R12423, EC 2.8.1.8). Catalysed by lipoyl synthase: Gura_0399.
Step 3: From the substrate of step 1: Octanoyl-[acp] => [Glycine cleavage system H]-N6-octanoyl-L-lysine. Octanoyl-[acp] + Glycine cleavage system H <=> [Glycine cleavage system H]-N6-octanoyl-L-lysine + Acyl-carrier protein (R12428, EC 2.3.1.181). Catalysed by lipoyl(octanoyl) transferase: Gura_1269; lipoyl(octanoyl) transferase: Gura_0396.
Step 4: [Glycine cleavage system H]-N6-octanoyl-L-lysine => Dihydrolipoylprotein. [Glycine cleavage system H]-N6-octanoyl-L-lysine + [Fe-S] cluster scaffold protein carrying a [4Fe-4S]2+ cluster + 2 S-Adenosyl-L-methionine + 2 Reduced [2Fe-2S] ferredoxin + 8 H+ <=> Dihydrolipoylprotein + [Fe-S] cluster scaffold protein + 2 Hydrogen sulfide + 4 Fe2+ + 2 L-Methionine + 2 5'-Deoxyadenosine + 2 Oxidized [2Fe-2S] ferredoxin (R12424, EC 2.8.1.8). Catalysed by lipoyl synthase: Gura_0399.

Cobalamin biosynthesis, anaerobic, uroporphyrinogen III => sirohydrochlorin => cobyrinate a,c-diamide (module M00924, partly present)
Step 1: Uroporphyrinogen III => Precorrin 2. Reaction R03194 (Gura_0358), as in step 6 of module M00846.
Step 2: Precorrin 2 => Sirohydrochlorin. Reaction R03947 (Gura_0362), as in step 7 of module M00846.
Step 3: Sirohydrochlorin => Cobalt-sirohydrochlorin. Reaction R05807. No gene is listed for this step.
Step 4: Cobalt-sirohydrochlorin => Cobalt-factor III. Cobalt-sirohydrochlorin + S-Adenosyl-L-methionine <=> Cobalt-factor III + S-Adenosyl-L-homocysteine (R05808, EC 2.1.1.151). Catalysed by precorrin-2/cobalt-factor-2 C20-methyltransferase: Gura_0036.
Step 5: Cobalt-factor III => Cobalt-precorrin 4. Reaction R11580. No gene is listed for this step.
Step 6: Cobalt-precorrin 4 => Cobalt-precorrin 5A. Cobalt-precorrin 4 + S-Adenosyl-L-methionine <=> Cobalt-precorrin 5A + S-Adenosyl-L-homocysteine (R05810, EC 2.1.1.271). Catalysed by precorrin-4/cobalt-precorrin-4 C11-methyltransferase: Gura_0039.
Step 7: Cobalt-precorrin 5A => Cobalt-precorrin 5B. Cobalt-precorrin 5A + H2O <=> Cobalt-precorrin 5B + Acetaldehyde (R07772, EC 3.7.1.12). Catalysed by cobalt-precorrin 5A hydrolase: Gura_0040.
Step 8: Cobalt-precorrin 5B => Cobalt-precorrin 6. Cobalt-precorrin 5B + S-Adenosyl-L-methionine <=> Cobalt-precorrin 6 + S-Adenosyl-L-homocysteine (R07773, EC 2.1.1.195). Catalysed by cobalt-precorrin-5B (C1)-methyltransferase: Gura_0034.
Step 9: Cobalt-precorrin 6 => Cobalt-dihydro-precorrin 6. Reaction R05812. No gene is listed for this step.
Step 10: Cobalt-dihydro-precorrin 6 => Cobalt-precorrin 7. Cobalt-dihydro-precorrin 6 + S-Adenosyl-L-methionine <=> Cobalt-precorrin 7 + S-Adenosyl-L-homocysteine + CO2 (R07774, EC 2.1.1.196). Catalysed by precorrin-6B C5,15-methyltransferase / cobalt-precorrin-6B C5,C15-methyltransferase: Gura_0035.
Step 11: Cobalt-precorrin 7 => Cobalt-precorrin 8. Cobalt-precorrin 7 + S-Adenosyl-L-methionine <=> Cobalt-precorrin 8 + S-Adenosyl-L-homocysteine (R07775, EC 2.1.1.289). Catalysed by precorrin-6B C5,15-methyltransferase / cobalt-precorrin-6B C5,C15-methyltransferase: Gura_0035.
Step 12: Cobalt-precorrin 8 <=> Cobyrinate (R05814, EC 5.4.99.60). Catalysed by precorrin-8X/cobalt-precorrin-8 methylmutase: Gura_0033.
Step 13: Cobyrinate => Cob(II)yrinate a,c diamide. Cobyrinate + 2 L-Glutamine + 2 ATP + 2 H2O <=> Cob(II)yrinate a,c diamide + 2 L-Glutamate + 2 ADP + 2 Orthophosphate (R05815, EC 6.3.5.11). Catalysed by cobyrinic acid a,c-diamide synthase: Gura_4184.

Heme biosynthesis, plants and bacteria, glutamate => heme (module M00121, partly present)
Step 1: L-Glutamate => L-Glutamyl-tRNA(Glu). tRNA(Glu) + L-Glutamate + ATP <=> L-Glutamyl-tRNA(Glu) + Diphosphate + AMP (R05578, EC 6.1.1.17). Catalysed by glutamyl-tRNA synthetase: Gura_2300.
Step 2: L-Glutamyl-tRNA(Glu) => (S)-4-Amino-5-oxopentanoate. Reaction R04109 (Gura_0360), as in step 1 of module M00846.
Step 3: (S)-4-Amino-5-oxopentanoate => 5-Aminolevulinate. Reaction R02272 (Gura_4245), as in step 2 of module M00846.
Step 4: 5-Aminolevulinate => Porphobilinogen. Reaction R00036 (Gura_0347), as in step 3 of module M00846.
Step 5: Porphobilinogen => Hydroxymethylbilane. Reaction R00084 (Gura_0359), as in step 4 of module M00846.
Step 6: Hydroxymethylbilane => Uroporphyrinogen III. Reaction R03165 (Gura_0358), as in step 5 of module M00846.
Step 7: Uroporphyrinogen III => Coproporphyrinogen III. Uroporphyrinogen III <=> Coproporphyrinogen III + 4 CO2 (R03197, EC 4.1.1.37). Catalysed by uroporphyrinogen decarboxylase: Gura_0015.
Step 8: Coproporphyrinogen III => Protoporphyrinogen IX. Reaction R03220 or R06895. No gene is listed for this step.
Step 9: Protoporphyrinogen IX => Protoporphyrin. Protoporphyrinogen IX + 3 Oxygen <=> Protoporphyrin + 3 Hydrogen peroxide (R03222, EC 1.3.3.4). Catalysed by protoporphyrinogen/coproporphyrinogen III oxidase: Gura_0144, Gura_0933.
Step 10: Protoporphyrin => Heme. Protoporphyrin + Fe2+ <=> Heme + 2 H+ (R00310, EC 4.98.1.1). Catalysed by protoporphyrin/coproporphyrin ferrochelatase: Gura_0173.

Pimeloyl-ACP biosynthesis, BioC-BioH pathway, malonyl-ACP => pimeloyl-ACP (module M00572, partly present)
Step 1: Malonyl-[acyl-carrier protein] => Malonyl-[acp] methyl ester. S-Adenosyl-L-methionine + Malonyl-[acyl-carrier protein] <=> S-Adenosyl-L-homocysteine + Malonyl-[acp] methyl ester (R09543, EC 2.1.1.197). Catalysed by malonyl-CoA O-methyltransferase: Gura_3244.
Step 2: Malonyl-[acp] methyl ester => 3-Ketoglutaryl-[acp] methyl ester. Malonyl-[acp] methyl ester + Malonyl-[acyl-carrier protein] <=> 3-Ketoglutaryl-[acp] methyl ester + CO2 + Acyl-carrier protein (R10115, EC 2.3.1.179). Catalysed by 3-oxoacyl-[acyl-carrier-protein] synthase II: Gura_1879, Gura_2526, Gura_2527, Gura_3605, Gura_3606.
Step 3: 3-Ketoglutaryl-[acp] methyl ester => 3-Hydroxyglutaryl-[acp] methyl ester. 3-Ketoglutaryl-[acp] methyl ester + NADPH + H+ <=> 3-Hydroxyglutaryl-[acp] methyl ester + NADP+ (R10116, EC 1.1.1.100). Catalysed by 3-oxoacyl-[acyl-carrier protein] reductase: Gura_1877, Gura_3607.
Step 4: 3-Hydroxyglutaryl-[acp] methyl ester => Enoylglutaryl-[acp] methyl ester. 3-Hydroxyglutaryl-[acp] methyl ester <=> Enoylglutaryl-[acp] methyl ester + H2O (R10117, EC 4.2.1.59). Catalysed by 3-hydroxyacyl-[acyl-carrier-protein] dehydratase: Gura_3234, Gura_3604.
Step 5: Enoylglutaryl-[acp] methyl ester => Glutaryl-[acp] methyl ester. Enoylglutaryl-[acp] methyl ester + NADPH + H+ <=> Glutaryl-[acp] methyl ester + NADP+ (R10118, EC 1.3.1.10). Catalysed by enoyl-[acyl-carrier protein] reductase I: Gura_0906.
Step 6: Glutaryl-[acp] methyl ester => 3-Ketopimeloyl-[acp] methyl ester. Glutaryl-[acp] methyl ester + Malonyl-[acyl-carrier protein] <=> 3-Ketopimeloyl-[acp] methyl ester + CO2 + Acyl-carrier protein (R10119, EC 2.3.1.179). Catalysed by 3-oxoacyl-[acyl-carrier-protein] synthase II: Gura_1879, Gura_2526, Gura_2527, Gura_3605, Gura_3606.
Step 7: 3-Ketopimeloyl-[acp] methyl ester => 3-Hydroxypimeloyl-[acp] methyl ester. 3-Ketopimeloyl-[acp] methyl ester + NADPH + H+ <=> 3-Hydroxypimeloyl-[acp] methyl ester + NADP+ (R10120, EC 1.1.1.100). Catalysed by 3-oxoacyl-[acyl-carrier protein] reductase: Gura_1877, Gura_3607.
